Streptomycin biosynthesis in uncultured Dorea sp.
Subsystem of 286138.0 (lanl/friendlyNets), a genome-scale metabolic model of uncultured Dorea sp.. It holds 5 reactions and 5 genes.
The model file names no subsystems; reactions are grouped by the subsystem or pathway that their identifiers have in BiGG, VMH, KEGG or MetaCyc, so a group may be only a fragment of its pathway.

reaction | equation | compartment | EC | gene rule | PMID
dTTP:alpha-D-glucose-1-phosphate thymidylyltransferase | Glucose-1-phosphate + TTP -> PPi + dTDPglucose | cytosol | 2.7.7.24 | SCH26578.1 | -
dTDPglucose 4,6-hydro-lyase | dTDPglucose -> H2O + dTDP-4-oxo-6-deoxy-D-glucose | cytosol | 4.2.1.46 | SCH26613.1 | -
dTDP-4-dehydro-6-deoxy-D-glucose 3,5-epimerase | dTDP-4-oxo-6-deoxy-D-glucose <-> dTDP-4-oxo-L-rhamnose | cytosol | 5.1.3.13 | SCH26663.1 | -
dTDP-6-deoxy-L-mannose:NADP+ 4-oxidoreductase | dTDP-rhamnose + NADP <-> NADPH + H+ + dTDP-4-oxo-L-rhamnose | cytosol | 1.1.1.133 | SCH26636.1 | -
ATP:D-glucose 6-phosphotransferase | ATP + D-Glucose -> ADP + H+ + D-glucose-6-phosphate | cytosol | 2.7.1.1, 2.7.1.2 | SCH65725.1 | -

Genes: SCH26663.1, SCH26613.1, SCH26578.1, SCH65725.1, SCH26636.1